One subsystem of Metapenta model (FLAGlab/MetaPeNTACore), a genome-scale metabolic model of an organism or community that the file does not name: 16 reactions.
The model file names no subsystems; reactions are grouped by the subsystem or pathway that their identifiers have in BiGG, VMH, KEGG or MetaCyc, so a group may be only a fragment of its pathway.

- myo-Inositol; + Oxygen; <=> D-Glucuronate; + H2O;. myo-inositol:oxygen oxidoreductase, no gene assigned.
- Oxygen; + 2 Ascorbate; <=> 2 Dehydroascorbate; + 2 H2O;. L-ascorbate:oxygen oxidoreductase, no gene assigned.
- Ascorbate; + Hydrogen peroxide; <=> Dehydroascorbate; + 2 H2O;. L-ascorbate:hydrogen-peroxide oxidoreductase, no gene assigned.
- D-Glucuronolactone; + NAD+; + 2 H2O; <=> D-Glucarate; + NADH; + H+;. D-glucuronolactone:NAD+ oxidoreductase, no gene assigned.
- NAD+; + 2 Ascorbate; <=> NADH; + 2 Monodehydroascorbate; + H+;. NADH:monodehydroascorbate oxidoreductase, no gene assigned.
- L-Galactose + NAD+; <=> L-Galactono-1,4-lactone + NADH; + H+;. L-galactose:NAD+ 1-oxidoreductase, no gene assigned.
- L-Galactono-1,4-lactone + 2 Ferricytochrome c; <=> Ascorbate; + 2 Ferrocytochrome c; + 2 H+;. L-galactono-1,4-lactone:ferricytochrome-c oxidoreductase, no gene assigned.
- Ascorbate; <=> L-xylo-Hexulonolactone;. rxn00449, no gene assigned.
- L-Gulono-1,4-lactone; + Oxygen; <=> L-xylo-Hexulonolactone; + Hydrogen peroxide;. L-gulono-1,4-lactone:oxygen 2-oxidoreductase, no gene assigned.
- Dehydroascorbate; + 2 Glutathione; <=> Glutathione disulfide; + Ascorbate;. glutathione:dehydroascorbate oxidoreductase, no gene assigned.
- 2 Monodehydroascorbate; <=> Dehydroascorbate; + Ascorbate;. rxn02280, no gene assigned.
- Ascorbate; + 2 Ferricytochrome c; <=> Dehydroascorbate; + 2 Ferrocytochrome c; + 2 H+;. rxn07494, no gene assigned.
- beta-L-Galactose 1-phosphate; + H2O; <=> L-Galactose + Orthophosphate;. beta-L-galactose-1-phosphate phosphohydrolase, no gene assigned.
- GDP-mannose; <=> GDP-L-galactose;. GDP-mannose 3,5-epimerase, no gene assigned.
- GDP-L-galactose; + D-Mannose 1-phosphate; <=> beta-L-Galactose 1-phosphate; + GDP-mannose;. GDP-beta-L-galactose:hexose 1-phosphate guanylyltransferase, no gene assigned.
- GDP-mannose; <=> GDP-L-gulose. GDP-mannose 5-epimerase, no gene assigned.

Subsystem: Ascorbate and aldarate metabolism